De Novo Triacylglycerol Biosynthesis TG(16:1(9Z)/20:3(5Z,8Z,11Z)/22:4(7Z,10Z,13Z,16Z)) (SMP0021395, PW022270)

Organism: Homo sapiens
Category: Metabolic

Summary
A triglyceride (TG, triacylglycerol, TAG, or triacylglyceride) is an ester derived from glycerol and three fatty acids. Triglycerides are the main constituents of body fat in humans and other animals, as well as vegetable fat. They are also present in the blood to enable the bidirectional transference of adipose fat and blood glucose from the liver, and are a major component of human skin oils. (Wikipedia) De novo biosynthesis of triglycerides is also known as the phosphatidic acid pathway, and it is mainly associated with the liver and adipose tissue. All membrane-localized enzymes are coloured dark green in the image. First, dihydroxyacetone phosphate (or glycerone phosphate) from glycolysis is used by the cytosolic enzyme glycerol-3-phosphate dehydrogenase [NAD(+)] to synthesize sn-glycerol 3-phosphate. Second, the mitochondrial outer membrane enzyme glycerol-3-phosphate acyltransferase esterifies an acyl-group to the sn-1 position of sn-glycerol 3-phosphate to form 1-acyl-sn-glycerol 3-phosphate (lysophosphatidic acid or LPA). The next three steps are localized to the endoplasmic reticulum membrane. The enzyme 1-acyl-sn-glycerol-3-phosphate acyltransferase converts LPA into phosphatidic acid (1,2-diacyl-sn-glycerol 3-phosphate) by esterifying an acyl-group to the sn-2 position of the glycerol backbone. Next, magnesium-dependent phosphatidate phosphatase catalyzes the conversion of phosphatidic acid into diacylglycerol. Last, the enzyme diacylglycerol O-acyltransferase synthesizes triacylglycerol from diacylglycerol and a fatty acyl-CoA.

Reactions and transport
1. NADH + Dihydroxyacetone phosphate + Hydrogen Ion => NAD + Glycerol 3-phosphate; catalyst: Glycerol-3-phosphate dehydrogenase [NAD(+)], cytoplasmic (GPD1)
2. Palmitoleyl-CoA + Glycerol 3-phosphate => Coenzyme A + LPA(16:1(9Z)/0:0); catalyst: Glycerol-3-phosphate acyltransferase 1, mitochondrial (GPAM)
3. LPA(16:1(9Z)/0:0) + Meadoyl-CoA => Coenzyme A + PA(16:1(9Z)/20:3(5Z,8Z,11Z)); catalyst: 1-acyl-sn-glycerol-3-phosphate acyltransferase alpha (AGPAT1)
4. Water + PA(16:1(9Z)/20:3(5Z,8Z,11Z)) => Phosphate + DG(16:1(9Z)/20:3(5Z,8Z,11Z)/0:0); catalyst: Phosphatidate phosphatase LPIN1 (LPIN1)
5. Adrenoyl-CoA + DG(16:1(9Z)/20:3(5Z,8Z,11Z)/0:0) => Coenzyme A + TG(16:1(9Z)/20:3(5Z,8Z,11Z)/22:4(7Z,10Z,13Z,16Z)); catalyst: Diacylglycerol O-acyltransferase 1 (DGAT1)

Linked pathways
Glycolysis via Dihydroxyacetone phosphate

Proteins
Glycerol-3-phosphate acyltransferase 1, mitochondrial (GPAM, Q9HCL2); Glycerol-3-phosphate dehydrogenase [NAD(+)], cytoplasmic (GPD1, P21695); 1-acyl-sn-glycerol-3-phosphate acyltransferase alpha (AGPAT1, Q99943); Diacylglycerol O-acyltransferase 1 (DGAT1, O75907); Phosphatidate phosphatase LPIN1 (LPIN1, Q14693)

Metabolites
Adrenoyl-CoA; Coenzyme A; DG(16:1(9Z)/20:3(5Z,8Z,11Z)/0:0); Dihydroxyacetone phosphate; Glycerol 3-phosphate; Hydrogen Ion; LPA(16:1(9Z)/0:0); Meadoyl-CoA; NAD; NADH; PA(16:1(9Z)/20:3(5Z,8Z,11Z)); Palmitoleyl-CoA; Phosphate; TG(16:1(9Z)/20:3(5Z,8Z,11Z)/22:4(7Z,10Z,13Z,16Z)); Water

References
PMID 18238778, PMID 21873652, PMID 16214399, PMID 8944226, PMID 24549054, PMID 7772607, PMID 14702039, PMID 17974005